A KEGG organism pathway
Organism: Pseudomonas aeruginosa MTB-1 (Prokaryotes > Bacteria > other Gammaproteobacteria > Pseudomonas)
Genes are placed on KEGG's reference pathway by orthology. The organism may not use every step.

## Reactions
* L-Tryptophan => L-Formylkynurenine. L-Tryptophan + Oxygen <=> L-Formylkynurenine (R00678, EC 1.13.11.11). Catalysed by tryptophan 2,3-dioxygenase: U769_12295.
* L-Formylkynurenine => L-Kynurenine. L-Formylkynurenine + H2O <=> Formate + L-Kynurenine (R01959, EC 3.5.1.9). Catalysed by arylformamidase: U769_14875.
* 3-Hydroxy-L-kynurenine => 3-Hydroxyanthranilate. 3-Hydroxy-L-kynurenine + H2O <=> 3-Hydroxyanthranilate + L-Alanine (R02668, EC 3.7.1.3). Catalysed by kynureninase: U769_14880.
* 3-Hydroxyanthranilate => Cinnavalininate. 2 3-Hydroxyanthranilate + 4 Oxygen <=> Cinnavalininate + 2 Superoxide + 2 Hydrogen peroxide + 2 H+ (R02670, EC 1.11.1.6). Catalysed by catalase: U769_03670, katE (U769_14555), U769_25260.
* Indole-3-acetaldehyde => Indole-3-acetate. Indole-3-acetaldehyde + NAD+ + H2O <=> Indole-3-acetate + NADH + H+ (R02678, EC 1.2.1.3). Catalysed by aldehyde dehydrogenase (NAD+): U769_26860.
* (Indol-3-yl)acetamide => Indole-3-acetate. (Indol-3-yl)acetamide + H2O <=> Indole-3-acetate + Ammonia (R03096, EC 3.5.1.4). Catalysed by amidase: U769_04035, amiE (U769_08015), U769_22865, U769_23385.
* L-Formylkynurenine => Formylanthranilate. L-Formylkynurenine + H2O <=> Formylanthranilate + L-Alanine (R03936, EC 3.7.1.3). Catalysed by kynureninase: U769_14880.
* Formylanthranilate => Anthranilate. Formylanthranilate + H2O <=> Formate + Anthranilate (R00988, EC 3.5.1.9). Catalysed by arylformamidase: U769_14875.
* L-Kynurenine => Anthranilate. L-Kynurenine + H2O <=> Anthranilate + L-Alanine (R00987, EC 3.7.1.3). Catalysed by kynureninase: U769_14880.
* 3-Hydroxykynurenamine => 4,8-Dihydroxyquinoline. 3-Hydroxykynurenamine + Oxygen <=> 4,8-Dihydroxyquinoline + Ammonia + Hydrogen peroxide (R04907, EC 1.4.3.4). Catalysed by monoamine oxidase: U769_02170.
* 2-Oxoadipate => Glutaryl-CoA. 2-Oxoadipate + CoA + NAD+ <=> Glutaryl-CoA + CO2 + NADH + H+ (R01933, EC 1.2.1.-). Catalysed by dihydrolipoyl dehydrogenase: U769_13955, U769_17805, U769_26505; 2-oxoglutarate dehydrogenase E2 component (dihydrolipoamide succinyltransferase): U769_17810.
* Glutaryl-CoA => Crotonoyl-CoA. Glutaryl-CoA + Electron-transferring flavoprotein <=> Crotonoyl-CoA + Reduced electron-transferring flavoprotein + CO2 (R02488, EC 1.3.8.6). Catalysed by glutaryl-CoA dehydrogenase: U769_02290.
* Crotonoyl-CoA => (S)-3-Hydroxybutanoyl-CoA. (S)-3-Hydroxybutanoyl-CoA <=> Crotonoyl-CoA + H2O (R03026, EC 4.2.1.17). Catalysed by enoyl-CoA hydratase: U769_06935, U769_17600; 3-hydroxyacyl-CoA dehydrogenase / enoyl-CoA hydratase / 3-hydroxybutyryl-CoA epimerase: U769_17035; 3-hydroxyacyl-CoA dehydrogenase / enoyl-CoA hydratase / 3-hydroxybutyryl-CoA epimerase / enoyl-CoA isomerase: fadB (U769_09860).
* (S)-3-Hydroxybutanoyl-CoA => Acetoacetyl-CoA. (S)-3-Hydroxybutanoyl-CoA + NAD+ <=> Acetoacetyl-CoA + NADH + H+ (R01975, EC 1.1.1.35). Catalysed by 3-hydroxyacyl-CoA dehydrogenase / enoyl-CoA hydratase / 3-hydroxybutyryl-CoA epimerase: U769_17035; 3-hydroxyacyl-CoA dehydrogenase / enoyl-CoA hydratase / 3-hydroxybutyryl-CoA epimerase / enoyl-CoA isomerase: fadB.
* Acetoacetyl-CoA => Acetyl-CoA. 2 Acetyl-CoA <=> CoA + Acetoacetyl-CoA (R00238, EC 2.3.1.9). Catalysed by acetyl-CoA C-acetyltransferase: U769_05215, U769_12450, U769_15275, U769_17040, U769_26270.
* 5-Hydroxy-N-formylkynurenine => 5-Hydroxykynurenine. 5-Hydroxy-N-formylkynurenine + H2O <=> 5-Hydroxykynurenine + Formate (R04911, EC 3.5.1.9). Catalysed by arylformamidase: U769_14875.
* 5-Hydroxykynurenamine => 4,6-Dihydroxyquinoline. 5-Hydroxykynurenamine + H2O + Oxygen <=> 4,6-Dihydroxyquinoline + Ammonia + Hydrogen peroxide + H2O (R04908, EC 1.4.3.4). Catalysed by monoamine oxidase: U769_02170.
* Serotonin => 5-Hydroxyindoleacetaldehyde. Serotonin + H2O + Oxygen <=> 5-Hydroxyindoleacetaldehyde + Ammonia + Hydrogen peroxide (R02908, EC 1.4.3.4). Catalysed by monoamine oxidase: U769_02170.
* 5-Hydroxyindoleacetaldehyde => 5-Hydroxyindoleacetate. 5-Hydroxyindoleacetaldehyde + NAD+ + H2O <=> 5-Hydroxyindoleacetate + H+ + NADH (R04903, EC 1.2.1.3). Catalysed by aldehyde dehydrogenase (NAD+): U769_26860.
* Tryptamine => Indole-3-acetaldehyde. Tryptamine + H2O + Oxygen <=> Indole-3-acetaldehyde + Ammonia + Hydrogen peroxide (R02173, EC 1.4.3.4). Catalysed by monoamine oxidase: U769_02170.

## Compounds on the reference map, across all species
Acetyl-CoA; L-Tryptophan; Anthranilate; 2-Oxoadipate; L-Kynurenine; Indolepyruvate; Acetoacetyl-CoA; Tryptamine; Indole; Glutaryl-CoA; 3-Hydroxyanthranilate; Indole-3-acetaldehyde; 5-Hydroxy-L-tryptophan; Serotonin; Crotonoyl-CoA; Indole-3-acetate; Indole-3-ethanol; N-Acetylserotonin; 7,8-Dihydroxykynurenate; (S)-3-Hydroxybutanoyl-CoA; 7,8-Dihydro-7,8-dihydroxykynurenate; 4-(2-Aminophenyl)-2,4-dioxobutanoate; Melatonin; 4-Hydroxy-2-quinolinecarboxylic acid; 2-Aminophenol; 2-Aminophenoxazin-3-one; N-Acetylisatin; 2-Aminomuconate; N-Acetylindoxyl; Xanthurenic acid; (Indol-3-yl)acetamide; L-Formylkynurenine; 2,3-Dihydroxyindole; Indole-3-acetaldehyde oxime; 3-Indoleacetonitrile; 3-Hydroxy-L-kynurenine; (Indol-3-yl)glycolaldehyde; gamma-Oxalocrotonate; 2-Formylaminobenzaldehyde; Quinolinate; 2-Aminomuconate semialdehyde; 2-Amino-3-carboxymuconate semialdehyde; 5-Hydroxyindoleacetaldehyde; 5-Hydroxyindoleacetate; 3-Hydroxykynurenamine; 4,8-Dihydroxyquinoline; 5-Hydroxykynurenamine; 4,6-Dihydroxyquinoline; Cinnavalininate; 5-(3'-Carboxy-3'-oxopropenyl)-4,6-dihydroxypicolinate; Formyl-N-acetyl-5-methoxykynurenamine; 6-Hydroxymelatonin; 3-Methylindolepyruvate; 4-(2-Amino-3-hydroxyphenyl)-2,4-dioxobutanoate; 5-Hydroxyindolepyruvate; Formyl-5-hydroxykynurenamine; 5-Hydroxy-N-formylkynurenine; 5-Hydroxykynurenine; 4-(2-Amino-5-hydroxyphenyl)-2,4-dioxobutanoate; Formylanthranilate; 5-(2'-Formylethyl)-4,6-dihydroxypicolinate; 5-(2'-Carboxyethyl)-4,6-dihydroxypicolinate; 5-(3'-Carboxy-3'-oxopropyl)-4,6-dihydroxypicolinate; Indoxyl; 5-Methoxytryptamine; 5-Methoxyindoleacetate; 6-Hydroxykynurenate; 8-Methoxykynurenate; 3-Methoxyanthranilate; 5-Hydroxyindoleacetylglycine; 3-Methyldioxyindole; 2-Formaminobenzoylacetate; Glucobrassicin; N-Methylserotonin; N-Methyltryptamine; Skatole; Picolinic acid; Indolylmethylthiohydroximate; Indolylmethyl-desulfoglucosinolate; S-(Indolylmethylthiohydroximoyl)-L-cysteine; N-Hydroxyl-tryptamine; (R)-(Indol-3-yl)lactate; 2-Oxoindole-3-acetate

The pathway described above: Tryptophan metabolism - Pseudomonas aeruginosa MTB-1
KEGG pathway paem00380
Class: Metabolism > Amino acid metabolism

## Related pathways
* Glycolysis / Gluconeogenesis; Benzoate degradation; Phenylalanine, tyrosine and tryptophan biosynthesis; Aminobenzoate degradation; Nicotinate and nicotinamide metabolism
